Nitrogen metabolism in Burkholderia gladioli
Subsystem of Burkholderia.gladioli_8_model (LanCong07/maize), a genome-scale metabolic model of Burkholderia gladioli. It holds 6 reactions and 2 genes.
The model file names no subsystems; reactions are grouped by the subsystem or pathway that their identifiers have in BiGG, VMH, KEGG or MetaCyc, so a group may be only a fragment of its pathway.

1. Allantoinase (ALLTN), EC 3.5.2.5
   Allantoin + H2O → Allantoate + H+  (cytosol)

2. Carbamate kinase (CBMKr), EC 2.7.2.2
   ATP + CO2 + Ammonium ⇌ ADP + Carbamoyl phosphate + 2 H+  (cytosol)

3. Nitrate reductase (NADH) (NITR), EC 1.7.1.1, 1.7.1.2
   H+ + NADH + Nitrate → H2O + NAD+ + Nitrite  (cytosol)
   Genes: bin1_SPAdes_re_assembly_contigs_fa_155

4. Ureidoglycolate hydrolase (UGLYCH), EC 3.5.1.116, 3.5.3.19
   H2O + 2 H+ + (-)-Ureidoglycolate → CO2 + Glyoxylate + 2 Ammonium  (cytosol)

5. Urea carboxylase (UREASE), EC 6.3.4.6
   ATP + Bicarbonate + Urea ⇌ ADP + Allophanate + H+ + Phosphate  (cytosol)
   Genes: bin1_SPAdes_re_assembly_contigs_fa_145

6. Allophanate hydrolase (ALPHNH), EC 3.5.1.54
   Allophanate + H2O + 3 H+ → 2 CO2 + 2 Ammonium  (cytosol)
   Genes: bin1_SPAdes_re_assembly_contigs_fa_145

Genes: bin1_SPAdes_re_assembly_contigs_fa_145, bin1_SPAdes_re_assembly_contigs_fa_155